FNEF8-bin_6_1 (celawson87/reverseEcology): Butanoate metabolism
Organism: an organism or community that the file does not name
3 reactions and 7 genes.
The model file names no subsystems; reactions are grouped by the subsystem or pathway that their identifiers have in BiGG, VMH, KEGG or MetaCyc, so a group may be only a fragment of its pathway.

1. Acetoin racemase, EC 5.1.2.4
   ACTN ⇌ (S)-Acetoin  (cytosol)
   Genes: FNEF8-bin_6_._genome_._CDS_._2621

2. Malate NAD oxidoreductase decarboxylating, EC 1.1.1.83
   NAD + D-Malate → NADH + CO2 + Pyruvate  (cytosol)
   Genes: (FNEF8-bin_6_._genome_._CDS_._3612 or FNEF8-bin_6_._genome_._CDS_._4334) and (FNEF8-bin_6_._genome_._CDS_._3612 or FNEF8-bin_6_._genome_._CDS_._4334)

3. Acetoacetate:CoA ligase (AMP-forming), EC 6.2.1.16
   ATP + CoA + Acetoacetate → PPi + AMP + H+ + Acetoacetyl-CoA  (cytosol)
   Genes: FNEF8-bin_6_._genome_._CDS_._3977 or FNEF8-bin_6_._genome_._CDS_._4498 or FNEF8-bin_6_._genome_._CDS_._4520 or FNEF8-bin_6_._genome_._CDS_._4484